One subsystem of Bacteroides uniformis ATCC 8492 (cgj-tang/MAMBO_MCMC_run), a genome-scale metabolic model of Bacteroides uniformis ATCC 8492: 53 reactions and 36 genes.
The model file names no subsystems; reactions are grouped by the subsystem or pathway that their identifiers have in BiGG, VMH, KEGG or MetaCyc, so a group may be only a fragment of its pathway.

1. 3-oxoacyl-[acyl-carrier-protein] reductase (n-C4:0), EC 1.1.1.100
   Acetoacetyl-ACP + proton + Nicotinamide adenine dinucleotide phosphate - reduced ⇌ (3R)-3-Hydroxyacyl-[acyl-carrier protein] + Nicotinamide adenine dinucleotide phosphate  (cytosol)
   Genes: 0000000.0.peg.2497 [g9]

2. 3-hydroxyacyl-[acyl-carrier-protein] dehydratase (n-C4:0), EC 4.2.1.59
   (3R)-3-Hydroxyacyl-[acyl-carrier protein] → But-2-enoyl-[acyl-carrier protein] + Water  (cytosol)
   Genes: 0000000.0.peg.86 [g7]

3. enoyl-[acyl-carrier-protein] reductase (NADH) (n-C4:0), EC 1.3.1.9
   But-2-enoyl-[acyl-carrier protein] + proton + Nicotinamide adenine dinucleotide - reduced → Butyryl-ACP (n-C4:0ACP) + Nicotinamide adenine dinucleotide  (cytosol)
   Genes: 0000000.0.peg.194 [g266]

4. 3-oxoacyl-[acyl-carrier-protein] synthase (n-C6:0), EC 2.3.1.41
   Butyryl-ACP (n-C4:0ACP) + proton + Malonyl-[acyl-carrier protein] → 3-Oxohexanoyl-[acyl-carrier protein] + acyl carrier protein + carbon dioxide  (cytosol)
   Genes: (0000000.0.peg.1194 [g10] and 0000000.0.peg.2935 [g11]) or (0000000.0.peg.1194 [g10] and 0000000.0.peg.3886 [g12])

5. 3-oxoacyl-[acyl-carrier-protein] reductase (n-C6:0), EC 1.1.1.100
   3-Oxohexanoyl-[acyl-carrier protein] + proton + Nicotinamide adenine dinucleotide phosphate - reduced ⇌ (R)-3-Hydroxyhexanoyl-[acyl-carrier protein] + Nicotinamide adenine dinucleotide phosphate  (cytosol)
   Genes: 0000000.0.peg.2497 [g9]

6. 3-hydroxyacyl-[acyl-carrier-protein] dehydratase (n-C6:0), EC 4.2.1.59
   (R)-3-Hydroxyhexanoyl-[acyl-carrier protein] → Water + trans-Hex-2-enoyl-[acyl-carrier protein]  (cytosol)
   Genes: 0000000.0.peg.86 [g7]

7. enoyl-[acyl-carrier-protein] reductase (NADH) (n-C6:0), EC 1.3.1.9
   proton + Nicotinamide adenine dinucleotide - reduced + trans-Hex-2-enoyl-[acyl-carrier protein] → Hexanoyl-ACP (n-C6:0ACP) + Nicotinamide adenine dinucleotide  (cytosol)
   Genes: 0000000.0.peg.194 [g266]

8. 3-oxoacyl-[acyl-carrier-protein] synthase (n-C8:0), EC 2.3.1.41
   proton + Hexanoyl-ACP (n-C6:0ACP) + Malonyl-[acyl-carrier protein] → 3-Oxooctanoyl-[acyl-carrier protein] + acyl carrier protein + carbon dioxide  (cytosol)
   Genes: (0000000.0.peg.1194 [g10] and 0000000.0.peg.2935 [g11]) or (0000000.0.peg.1194 [g10] and 0000000.0.peg.3886 [g12])

9. 3-oxoacyl-[acyl-carrier-protein] reductase (n-C8:0), EC 1.1.1.100
   3-Oxooctanoyl-[acyl-carrier protein] + proton + Nicotinamide adenine dinucleotide phosphate - reduced ⇌ (R)-3-Hydroxyoctanoyl-[acyl-carrier protein] + Nicotinamide adenine dinucleotide phosphate  (cytosol)
   Genes: 0000000.0.peg.2497 [g9]

10. 3-hydroxyacyl-[acyl-carrier-protein] dehydratase (n-C8:0), EC 4.2.1.59
   (R)-3-Hydroxyoctanoyl-[acyl-carrier protein] → Water + trans-Oct-2-enoyl-[acyl-carrier protein]  (cytosol)
   Genes: 0000000.0.peg.86 [g7]

11. enoyl-[acyl-carrier-protein] reductase (NADH) (n-C8:0), EC 1.3.1.9
   proton + Nicotinamide adenine dinucleotide - reduced + trans-Oct-2-enoyl-[acyl-carrier protein] → Nicotinamide adenine dinucleotide + Octanoyl-ACP (n-C8:0ACP)  (cytosol)
   Genes: 0000000.0.peg.194 [g266]

12. 3-oxoacyl-[acyl-carrier-protein] synthase (n-C10:0), EC 2.3.1.41
   proton + Malonyl-[acyl-carrier protein] + Octanoyl-ACP (n-C8:0ACP) → 3-Oxodecanoyl-[acyl-carrier protein] + acyl carrier protein + carbon dioxide  (cytosol)
   Genes: (0000000.0.peg.1194 [g10] and 0000000.0.peg.2935 [g11]) or (0000000.0.peg.1194 [g10] and 0000000.0.peg.3886 [g12])

13. 3-oxoacyl-[acyl-carrier-protein] reductase (n-C10:0), EC 1.1.1.100
   3-Oxodecanoyl-[acyl-carrier protein] + proton + Nicotinamide adenine dinucleotide phosphate - reduced ⇌ (R)-3-Hydroxydecanoyl-[acyl-carrier protein] + Nicotinamide adenine dinucleotide phosphate  (cytosol)
   Genes: 0000000.0.peg.2497 [g9]

14. 3-hydroxyacyl-[acyl-carrier-protein] dehydratase (n-C10:0), EC 4.2.1.59
   (R)-3-Hydroxydecanoyl-[acyl-carrier protein] → Water + trans-Dec-2-enoyl-[acyl-carrier protein]  (cytosol)
   Genes: 0000000.0.peg.86 [g7]

15. enoyl-[acyl-carrier-protein] reductase (NADH) (n-C10:0), EC 1.3.1.9
   proton + Nicotinamide adenine dinucleotide - reduced + trans-Dec-2-enoyl-[acyl-carrier protein] → Decanoyl-ACP (n-C10:0ACP) + Nicotinamide adenine dinucleotide  (cytosol)
   Genes: 0000000.0.peg.194 [g266]

16. 3-oxoacyl-[acyl-carrier-protein] synthase (n-C12:0), EC 2.3.1.41
   Decanoyl-ACP (n-C10:0ACP) + proton + Malonyl-[acyl-carrier protein] → 3-Oxododecanoyl-[acyl-carrier protein] + acyl carrier protein + carbon dioxide  (cytosol)
   Genes: (0000000.0.peg.1194 [g10] and 0000000.0.peg.2935 [g11]) or (0000000.0.peg.1194 [g10] and 0000000.0.peg.3886 [g12])

17. 3-oxoacyl-[acyl-carrier-protein] reductase (n-C12:0), EC 1.1.1.100
   3-Oxododecanoyl-[acyl-carrier protein] + proton + Nicotinamide adenine dinucleotide phosphate - reduced ⇌ (R)-3-Hydroxydodecanoyl-[acyl-carrier protein] + Nicotinamide adenine dinucleotide phosphate  (cytosol)
   Genes: 0000000.0.peg.2497 [g9]

18. 3-hydroxyacyl-[acyl-carrier-protein] dehydratase (n-C12:0), EC 4.2.1.59
   (R)-3-Hydroxydodecanoyl-[acyl-carrier protein] → Water + trans-Dodec-2-enoyl-[acyl-carrier protein]  (cytosol)
   Genes: 0000000.0.peg.86 [g7]

19. enoyl-[acyl-carrier-protein] reductase (NADH) (n-C12:0), EC 1.3.1.9
   proton + Nicotinamide adenine dinucleotide - reduced + trans-Dodec-2-enoyl-[acyl-carrier protein] → Dodecanoyl-ACP (n-C12:0ACP) + Nicotinamide adenine dinucleotide  (cytosol)
   Genes: 0000000.0.peg.194 [g266]

20. 3-oxoacyl-[acyl-carrier-protein] synthase (n-C14:0), EC 2.3.1.41
   Dodecanoyl-ACP (n-C12:0ACP) + proton + Malonyl-[acyl-carrier protein] → 3-Oxotetradecanoyl-[acyl-carrier protein] + acyl carrier protein + carbon dioxide  (cytosol)
   Genes: (0000000.0.peg.1194 [g10] and 0000000.0.peg.2935 [g11]) or (0000000.0.peg.1194 [g10] and 0000000.0.peg.3886 [g12])

21. 3-oxoacyl-[acyl-carrier-protein] reductase (n-C14:0), EC 1.1.1.100
   3-Oxotetradecanoyl-[acyl-carrier protein] + proton + Nicotinamide adenine dinucleotide phosphate - reduced ⇌ (R)-3-Hydroxytetradecanoyl-[acyl-carrier protein] + Nicotinamide adenine dinucleotide phosphate  (cytosol)
   Genes: 0000000.0.peg.2497 [g9]

22. 3-hydroxyacyl-[acyl-carrier-protein] dehydratase (n-C14:0), EC 4.2.1.59
   (R)-3-Hydroxytetradecanoyl-[acyl-carrier protein] → Water + trans-Tetradec-2-enoyl-[acyl-carrier protein]  (cytosol)
   Genes: 0000000.0.peg.86 [g7]

23. enoyl-[acyl-carrier-protein] reductase (NADH) (n-C14:0), EC 1.3.1.9
   proton + Nicotinamide adenine dinucleotide - reduced + trans-Tetradec-2-enoyl-[acyl-carrier protein] → Myristoyl-ACP (n-C14:0ACP) + Nicotinamide adenine dinucleotide  (cytosol)
   Genes: 0000000.0.peg.194 [g266]

24. 3-oxoacyl-[acyl-carrier-protein] synthase (n-C16:0), EC 2.3.1.41
   proton + Malonyl-[acyl-carrier protein] + Myristoyl-ACP (n-C14:0ACP) → 3-Oxohexadecanoyl-[acyl-carrier protein] + acyl carrier protein + carbon dioxide  (cytosol)
   Genes: (0000000.0.peg.1194 [g10] and 0000000.0.peg.2935 [g11]) or (0000000.0.peg.1194 [g10] and 0000000.0.peg.3886 [g12])

25. 3-oxoacyl-[acyl-carrier-protein] reductase (n-C16:0), EC 1.1.1.100
   3-Oxohexadecanoyl-[acyl-carrier protein] + proton + Nicotinamide adenine dinucleotide phosphate - reduced ⇌ R-3-hydroxypalmitoyl-[acyl-carrier protein] + Nicotinamide adenine dinucleotide phosphate  (cytosol)
   Genes: 0000000.0.peg.2497 [g9]

26. 3-hydroxyacyl-[acyl-carrier-protein] dehydratase (n-C16:0), EC 4.2.1.59
   R-3-hydroxypalmitoyl-[acyl-carrier protein] → Water + trans-Hexadec-2-enoyl-[acyl-carrier protein]  (cytosol)
   Genes: 0000000.0.peg.86 [g7]

27. enoyl-[acyl-carrier-protein] reductase (NADH) (n-C16:0), EC 1.3.1.9
   proton + Nicotinamide adenine dinucleotide - reduced + trans-Hexadec-2-enoyl-[acyl-carrier protein] → Nicotinamide adenine dinucleotide + Palmitoyl-ACP (n-C16:0ACP)  (cytosol)
   Genes: 0000000.0.peg.194 [g266]

28. 3-oxoacyl-[acyl-carrier-protein] synthase (n-C18:0), EC 2.3.1.41
   proton + Malonyl-[acyl-carrier protein] + Palmitoyl-ACP (n-C16:0ACP) → 3-Oxooctadecanoyl-[acyl-carrier protein] + acyl carrier protein + carbon dioxide  (cytosol)
   Genes: (0000000.0.peg.1194 [g10] and 0000000.0.peg.2935 [g11]) or (0000000.0.peg.1194 [g10] and 0000000.0.peg.3886 [g12])

29. 3-oxoacyl-[acyl-carrier-protein] reductase (n-C18:0), EC 1.1.1.100
   3-Oxooctadecanoyl-[acyl-carrier protein] + proton + Nicotinamide adenine dinucleotide phosphate - reduced ⇌ (R)-3-Hydroxyoctadecanoyl-[acyl-carrier protein] + Nicotinamide adenine dinucleotide phosphate  (cytosol)
   Genes: 0000000.0.peg.2497 [g9]

30. 3-hydroxyacyl-[acyl-carrier-protein] dehydratase (n-C18:0), EC 4.2.1.59
   (R)-3-Hydroxyoctadecanoyl-[acyl-carrier protein] → Water + trans-octadec-2-enoyl-[acyl-carrier protein]  (cytosol)
   Genes: 0000000.0.peg.86 [g7]

31. enoyl-[acyl-carrier-protein] reductase (NADH) (n-C18:0), EC 1.3.1.9
   proton + Nicotinamide adenine dinucleotide - reduced + trans-octadec-2-enoyl-[acyl-carrier protein] → Nicotinamide adenine dinucleotide + Octadecanoyl-ACP (n-C18:0ACP)  (cytosol)
   Genes: 0000000.0.peg.194 [g266]

32. acyl-[acyl-carrier-protein] synthetase  (n-C12:0), EC 6.2.1.20
   acyl carrier protein + ATP + laurate → AMP + Dodecanoyl-ACP (n-C12:0ACP) + Diphosphate  (cytosol)

33. glucosamine-1-phosphate N-acetyltransferase, EC 2.3.1.157
   Acetyl-CoA + D-Glucosamine 1-phosphate → N-Acetyl-D-glucosamine 1-phosphate + Coenzyme A + proton  (cytosol)

34. UDP-N-acetylglucosamine diphosphorylase, EC 2.7.7.23
   N-Acetyl-D-glucosamine 1-phosphate + proton + UTP → Diphosphate + UDP-N-acetyl-alpha-D-glucosamine(2-)  (cytosol)

35. UDP-N-acetylglucosamine:undecaprenylphosphate N-acetylglucosamine -1-phosphate transferase, EC 2.7.8.33
   UDP-N-acetyl-alpha-D-glucosamine(2-) + Undecaprenyl phosphate → UMP + Undecaprenyl diphospho N-acetyl-glucosamine  (cytosol)
   Genes: 0000000.0.peg.2347 [g28] or 0000000.0.peg.2583 [g29] or 0000000.0.peg.2744 [g30] or 0000000.0.peg.2891 [g31]

36. UDP-N-acetylglucosamine 2-epimerase, EC 5.1.3.14
   UDP-N-acetyl-alpha-D-glucosamine(2-) ⇌ UDP-N-acetyl-D-mannosamine  (cytosol)
   Genes: 0000000.0.peg.2333 [g697] or 0000000.0.peg.2365 [g698] or 0000000.0.peg.2566 [g699] or 0000000.0.peg.2572 [g700] or 0000000.0.peg.2749 [g701] or 0000000.0.peg.3727 [g702] or 0000000.0.peg.3771 [g703]

37. UDP-N-acetylglucosamine-N-acetylmuramyl-(pentapeptide)pyrophosphoryl-undecaprenol N-acetylglucosamine transferase, EC 2.4.1.227
   UDP-N-acetyl-alpha-D-glucosamine(2-) + Undecaprenyl-diphospho-N-acetylmuramoyl-L-alanyl-D-glutamyl-meso-2,6-diaminopimeloyl-D-alanyl-D-alanine → proton + Undecaprenyl-diphospho-N-acetylmuramoyl-(N-acetylglucosamine)-L-ala-D-glu-meso-2,6-diaminopimeloyl-D-ala-D-ala + UDP  (cytosol)
   Genes: 0000000.0.peg.3348 [g711]

38. glucose-1-phosphate thymidylyltransferase, EC 2.7.7.24
   dTTP + D-Glucose 1-phosphate + proton → dTDP-glucose(2-) + Diphosphate  (cytosol)
   Genes: 0000000.0.peg.1767 [g307]

39. dTDPglucose 4,6-dehydratase, EC 4.2.1.46
   dTDP-glucose(2-) → dTDP-4-dehydro-6-deoxy-alpha-D-glucose(2-) + Water  (cytosol)
   Genes: 0000000.0.peg.1766 [g660] or 0000000.0.peg.2906 [g661] or 0000000.0.peg.846 [g662]

40. dTDP-4-dehydrorhamnose 3,5-epimerase, EC 5.1.3.13
   dTDP-4-dehydro-6-deoxy-alpha-D-glucose(2-) → dTDP-4-dehydro-6-deoxy-L-mannose(2-)  (cytosol)
   Genes: 0000000.0.peg.908 [g657]

41. UTP-glucose-1-phosphate uridylyltransferase (irreversible), EC 2.7.7.9
   D-Glucose 1-phosphate + proton + UTP → Diphosphate + UDPglucose  (cytosol)

42. glutamine-fructose-6-phosphate transaminase, EC 2.6.1.16
   D-Fructose 6-phosphate + L-glutamine → D-Glucosamine 6-phosphate + L-glutamate(1-)  (cytosol)
   Genes: 411479.10.peg.2019 [g335]

43. phosphoglucosamine mutase, EC 5.4.2.10
   D-Glucosamine 1-phosphate ⇌ D-Glucosamine 6-phosphate  (cytosol)
   Genes: 411479.10.peg.3185 [g555]

44. glutamate racemase, EC 5.1.1.3
   D-Glutamate ⇌ L-glutamate(1-)  (cytosol)
   Genes: 411479.10.peg.735 [g357]

45. mannose-1-phosphate guanylyltransferase (GDP), EC 2.7.7.22
   GDP + proton + D-Mannose 1-phosphate → GDP-alpha-D-mannose(2-) + hydrogenphosphate  (cytosol)
   Genes: 0000000.0.peg.397 [g455]

46. myo-inositol 1-phosphatase, EC 3.1.3.25
   Water + 1D-myo-inositol 1-phosphate(2-) → myo-inositol + hydrogenphosphate  (cytosol)
   Genes: 0000000.0.peg.3445 [g475]

47. UDP-N-acetylenolpyruvoylglucosamine reductase, EC 1.1.1.158
   proton + Nicotinamide adenine dinucleotide phosphate - reduced + UDP-N-acetyl-3-O-(1-carboxyvinyl)-D-glucosamine → Nicotinamide adenine dinucleotide phosphate + UDP-N-acetylmuramate  (cytosol)
   Genes: 0000000.0.peg.3804 [g714]

48. UDP-N-acetylmuramoyl-L-alanine synthetase, EC 6.3.2.8
   L-alanine + ATP + UDP-N-acetylmuramate → ADP + proton + hydrogenphosphate + UDP-N-acetylmuramoyl-L-alanine  (cytosol)
   Genes: 0000000.0.peg.3349 [g713]

49. UDP-N-acetylmuramoyl-L-alanyl-D-glutamate synthetase, EC 6.3.2.9
   ATP + D-Glutamate + UDP-N-acetylmuramoyl-L-alanine → ADP + proton + hydrogenphosphate + UDP-N-acetylmuramoyl-L-alanyl-D-glutamate  (cytosol)
   Genes: 0000000.0.peg.3345 [g712]

50. UDP-N-acetylmuramoyl-L-alanyl-D-glutamyl-meso-2,6-diaminopimelate synthetase, EC 6.3.2.13
   meso-2,6-Diaminoheptanedioate + ATP + UDP-N-acetylmuramoyl-L-alanyl-D-glutamate → ADP + proton + hydrogenphosphate + UDP-N-acetylmuramoyl-L-alanyl-D-gamma-glutamyl-meso-2,6-diaminopimelate  (cytosol)
   Genes: 0000000.0.peg.3343 [g694]

51. UDP-N-acetylmuramoyl-L-alanyl-D-glutamyl-meso-2,6-diaminopimeloyl-D-alanyl-D-alanine synthetase, EC 6.3.2.15
   D-Alanyl-D-alanine + ATP + UDP-N-acetylmuramoyl-L-alanyl-D-gamma-glutamyl-meso-2,6-diaminopimelate → ADP + proton + hydrogenphosphate + UDP-N-acetylmuramoyl-L-alanyl-D-glutamyl-meso-2,6-diaminopimeloyl-D-alanyl-D-alanine  (cytosol)
   Genes: 0000000.0.peg.210 [g722] or 0000000.0.peg.616 [g723]

52. phospho-N-acetylmuramoyl-pentapeptide-transferase (meso-2,6-diaminopimelate), EC 2.7.8.13
   Undecaprenyl phosphate + UDP-N-acetylmuramoyl-L-alanyl-D-glutamyl-meso-2,6-diaminopimeloyl-D-alanyl-D-alanine → Undecaprenyl-diphospho-N-acetylmuramoyl-L-alanyl-D-glutamyl-meso-2,6-diaminopimeloyl-D-alanyl-D-alanine + UMP  (cytosol)
   Genes: 0000000.0.peg.3344 [g538]

53. undecaprenyl-diphosphatase, EC 3.6.1.27
   Water + Undecaprenyl diphosphate → proton + hydrogenphosphate + Undecaprenyl phosphate  (cytosol)
   Genes: 0000000.0.peg.796 [g715]

Genes: 0000000.0.peg.86, 0000000.0.peg.2497, 0000000.0.peg.1194, 0000000.0.peg.2935, 0000000.0.peg.3886, 0000000.0.peg.2347, 0000000.0.peg.2583, 0000000.0.peg.2744, 0000000.0.peg.2891, 0000000.0.peg.194, 0000000.0.peg.1767, 411479.10.peg.2019, 411479.10.peg.735, 0000000.0.peg.397, 0000000.0.peg.3445, 0000000.0.peg.3344, 411479.10.peg.3185, 0000000.0.peg.908, 0000000.0.peg.1766, 0000000.0.peg.2906, 0000000.0.peg.846, 0000000.0.peg.3343, 0000000.0.peg.2333, 0000000.0.peg.2365, 0000000.0.peg.2566, 0000000.0.peg.2572, 0000000.0.peg.2749, 0000000.0.peg.3727, 0000000.0.peg.3771, 0000000.0.peg.3348, 0000000.0.peg.3345, 0000000.0.peg.3349, 0000000.0.peg.3804, 0000000.0.peg.796, 0000000.0.peg.210, 0000000.0.peg.616

Subsystem: Cell Envelope Biosynthesis